2702.481 (emmamglass/bacterialvaginosis_interactions): Reactions with no subsystem
Organism: Gardnerella vaginalis
88 reactions and 39 genes.
Identifiers like gvh:HMPREF9231_1173 are KEGG genes, often of other species, which seem to stand in for this genome's matching genes.

1. Se-Adenosylselenohomocysteine hydrolase (rxn03378_c), EC 3.3.1.1
   Se-Adenosylselenohomocysteine + H2O ⇌ Selenohomocysteine + Adenosine  (cytosol)
   Genes: gvh:HMPREF9231_1173

2. biotin carboxylase (rxn34708_c), EC 6.3.4.14
   ATP + H2CO3 + Holo-[carboxylase] ⇌ ADP + Phosphate + Carboxybiotin-carboxyl-carrier protein + H+  (cytosol)
   Genes: gvg:HMPREF0421_21230

3. Monocarboxylic acid amide amidohydrolase (rxn06522_c), EC 3.5.1.4
   Monocarboxylic acid amide + H2O ⇌ Carboxylic acid + NH3  (cytosol)
   Genes: lagg:B0E33_10030

4. tRNA-guanine:queuine tRNA-ribosyltransferase (rxn06485_c), EC 2.4.2.29
   Base Q + tRNA guanine ⇌ tRNA queuine + Guanine  (cytosol)
   Genes: gvh:HMPREF9231_0066

5. Alpha-Amylase, Amy3, Putative / 1,4-Alpha-D-Glucan Glucanohydrolase, Putative (rxn31228_c), EC 3.2.1.1
   Starch ⇌ Dextrin  (cytosol)
   Genes: gvh:HMPREF9231_1307 or gvg:HMPREF0421_20579

6. Cyanoglycoside glucohydrolase (rxn32425_c), EC 3.2.1.21
   Cyanoglycoside + H2O ⇌ Cyanohydrin + D-Glucose  (cytosol)
   Genes: noa:BKM31_32915

7. Pled (rxn26310_c), EC 2.7.7.65
   2 GTP ⇌ cdiGMP + 2 PPi + 2 H+  (cytosol)
   Genes: cap:CLDAP_13880 or dto:TOL2_C38020 or bmx:BMS_2753 or mbu:Mbur_1899 or pcay:FRD00_28285

8. ATP:adenylylsulfate 3'-phosphotransferase (rxn03372_c), EC 2.7.1.25
   Adenylylselenate + ATP ⇌ 3'-Phosphoadenylylselenate + ADP + H+  (cytosol)
   Genes: rpe:RPE_1761 or abq:ABAZ39_06030 or gak:X907_0578 or azt:TSH58p_03810 or pmob:HG718_01310

9. dTDPglucose 4-epimerase (rxn32605_c), EC 5.1.3.2
   dTDPglucose ⇌ dTDP-galactose  (cytosol)
   Genes: gva:HMPREF0424_1119 or con:TQ29_09885

10. Fructokinase (rxn33497_c), EC 2.7.1.1, 2.7.1.4
   ATP + D-Fructose ⇌ ADP + H+ + D-fructose-6-phosphate  (cytosol)
   Genes: gvh:HMPREF9231_0350

11. N-Acetylmuramoyl-Ala amidohydrolase (rxn02875_c), EC 3.5.1.28
   N-Acetylmuramoyl-Ala + H2O ⇌ N-Acetyl-D-muramoate + L-Alanine  (cytosol)
   Genes: aur:HMPREF9243_1865 or cth:Cthe_0605 or lpar:FAM21731_01288 or aft:BBF96_05200

12. aminopeptidase (met-ala) (rxn30247_c)
   L-met-L-ala + H2O ⇌ L-Alanine + L-Methionine  (cytosol)

13. Protein biosynthesis (protein_rxn)
   0.05 L-Histidine + 0.5 L-Lysine + 0.05 L-Tryptophan + 0.5 L-Alanine + 0.25 L-Arginine + 0.5 L-Asparagine + 0.5 L-Aspartate + 0.05 L-Cysteine + 0.25 L-Glutamine + 0.5 L-Glutamate + 0.5 Glycine + 0.5 L-Isoleucine + 0.5 L-Leucine + 0.25 L-Methionine + 0.5 L-Phenylalanine + 0.25 L-Proline + 0.5 L-Serine + 0.5 L-Threonine + 0.25 L-Tyrosine + 0.5 L-Valine + H2O + 20 ATP → Protein biosynthesis + 20 ADP + 20 Phosphate  (cytosol)

14. Biomass Reaction (biomass_GmPos)
   0.4 Protein biosynthesis + 0.15 RNA transcription + 0.05 DNA replication + 0.05 Lipid + 0.2 Cell Wall polymer + 0.2 Cofactor Pool + 20 H2O + 20 ATP → Biomass + 20 ADP + 20 Phosphate  (cytosol)

15. aminopeptidase (ala-his) (rxn30239_c)
   L-ala-L-his + H2O ⇌ L-Alanine + L-Histidine  (cytosol)

16. aminopeptidase (ala-leu) (rxn30240_c)
   L-ala-L-leu + H2O ⇌ L-Alanine + L-Leucine  (cytosol)

17. aminopeptidase (ala-gln) (rxn30241_c)
   L-ala-L-gln + H2O ⇌ L-Alanine + L-Glutamine  (cytosol)

18. para-aminobenzoate synthetase component II (rxn11258_c)
   L-Glutamine + Chorismate → Pyruvate + L-Glutamate + H+ + ABEE  (cytosol)

19. (S)-2-Acetolactate pyruvate-lyase (carboxylating) (rxn34626_c), EC 2.2.1.6
   2-Hydroxyethyl-ThPP + Pyruvate ⇌ (2S)-2-hydroxy-2-methyl-3-oxobutanoate + TPP  (cytosol)
   Genes: gvg:HMPREF0421_20896

20. (S)-2-Aceto-2-hydroxybutanoate pyruvate-lyase (carboxylating) (rxn31792_c), EC 2.2.1.6
   2-Oxobutyrate + 2-Hydroxyethyl-ThPP ⇌ 2-Aceto-2-hydroxybutanoate + TPP  (cytosol)
   Genes: gvg:HMPREF0421_20896

21. 2-Acetolactate pyruvate-lyase (carboxylating) (rxn33391_c), EC 2.2.1.6
   Pyruvate + 2-Hydroxyethyl-ThPP ⇌ TPP + ALCTT  (cytosol)
   Genes: gvg:HMPREF0421_20896

22. Pyruvate Oxidase (2) (rxn10878_c)
   H2O + 1.5 O2 + Phosphate + Pyruvate + H+ ⇌ CO2 + 2 H2O2 + Acetylphosphate  (cytosol)

23. Cofactor Pool (cofactor_rxn)
   0.005 ABEE + 0.005 Mn2+ + 0.005 Na+ + 0.005 Ca2+ + 0.005 Fe2+ + 0.005 K+ + 0.005 BIOT + 0.005 PAN + 0.005 Pyridoxol + 0.005 Folate + 0.005 Nicotinamide + 0.005 Riboflavin + 0.005 Thiamin + 0.005 Co2+ + 0.005 Mg + 0.005 Cl- + 0.005 Acetyl-CoA + 0.0005 CoA + 0.0005 FAD + 0.005 NAD + 0.005 NADH + 0.005 NADP + 0.005 NADPH + 0.005 ATP + 0.005 ADP + 0.5 Phosphate + 0.005 PPi + 0.005 GTP + 0.005 GDP → Cofactor Pool  (cytosol)

24. Atp:L-Selenomethione S-Adenosyltransferase (rxn03264_c), EC 2.5.1.6
   H2O + ATP + Selenomethionine ⇌ Se-Adenosylselenomethionine + Phosphate + PPi + H+  (cytosol)
   Genes: gvh:HMPREF9231_0802

25. O3-Acetyl-L-serine acetate-lyase (adding hydrogen sulfide) (rxn33241_c), EC 2.5.1.47, 2.5.1.49
   H2S2O3 + O-Acetyl-L-serine + trdrd ⇌ Acetate + Sulfite + L-Cysteine + H+ + trdox  (cytosol)
   Genes: gvg:HMPREF0421_21031 or pfla:Pflav_073950

26. Citrate Oxaloacetate-Lyase (Forming Acetate From The Pro-S Carboxymethyl Group Of Citrate) (rxn00265_c), EC 4.1.3.6
   Citrate ⇌ Acetate + Oxaloacetate  (cytosol)

27. Hydrogen Sulfide Nadp Oxidoreductase (rxn31408_c)
   3 H2O + NADP + H2S ⇌ NADPH + 5 H+ + Sulfite  (cytosol)

28. biotin synthase (ala-L producing) (rxn10089_c)
   L-Cysteine + Dethiobiotin → L-Alanine + 2 H+ + BIOT  (cytosol)

29. Os03g0599800 protein (rxn21936_c), EC 5.4.99.30
   UDP-L-arabinofuranose ⇌ UDP-L-arabinose  (cytosol)
   Genes: gvg:HMPREF0421_20414 or lacy:A4V08_23345

30. R05617_c (rxn31476_c)
   14 Farnesylfarnesylgeraniol + 37 1-4-Dihydroxy-2-naphthoate ⇌ 27 CO2 + 14 PPi + 135 H+ + 47 2dmmq7  (cytosol)
   Genes: gvh:HMPREF9231_0993

31. CTP:tRNA cytidylyltransferase (rxn16221_c), EC 2.7.7.72
   tRNA with a 3' cytidine + CTP ⇌ tRNA with a 3' CC + PPi + H+  (cytosol)
   Genes: scd:Spica_1403

32. ATP:tRNA adenylyltransferase (rxn16223_c), EC 2.7.7.72
   tRNA with a 3' CC + ATP ⇌ tRNA with a 3' CCA end + PPi + H+  (cytosol)
   Genes: scd:Spica_1403

33. Udp Glucose Nad 6 Oxidoreductase (rxn31394_c)
   H2O + NAD + UDP-glucose → UDPglucuronate + NADH + 4 H+  (cytosol)
   Genes: sst:SSUST3_0748

34. ATP:N-acetyl-D-glucosamine 1-phosphotransferase (rxn15882_c), EC 2.7.1.162
   ATP + N-Acetyl-beta-D-glucosamine ⇌ 2-acetamido-2-deoxy-1-O-phosphonato-alpha-D-glucopyranose + ADP + H+  (cytosol)
   Genes: mro:MROS_1678 or cgrn:4412665_01849

35. Glucose 6-Phosphate Dehydrogenase (G6P-A) (rxn35355_c), EC 1.1.1.49
   NADP + 6-O-phosphonato-alpha-D-glucopyranose ⇌ NADPH + H+ + 6-phospho-D-glucono-1-5-lactone  (cytosol)
   Genes: gvg:HMPREF0421_21326

36. fatty-acid--CoA ligase (n-C24:0), peroxisomal (rxn09446_c)
   tetracosanoate + ATP + CoA → Lignoceroyl-CoA + PPi + AMP + H+  (cytosol)

37. fatty acid oxidation (tetradecansoyl-CoA), peroxisomal (rxn09463_c)
   3 H2O + 3 NAD + 3 O2 + 3 CoA + Lignoceroyl-CoA ⇌ 3 NADH + 3 Acetyl-CoA + 3 H2O2 + 3 H+ + strcoa  (cytosol)

38. Fatty acid oxidation (double bond on odd num. carbon), peroxisomal (rxn09471_c)
   6 H2O + 6 NAD + 5 O2 + 6 CoA + Tetradecenoyl-CoA ⇌ 6 NADH + 7 Acetyl-CoA + 5 H2O2 + 7 H+  (cytosol)

39. stearoyl-1-acylglycerol-3-phosphate O-acyltransferase (rxn10213_c), EC 2.3.1.51
   strcoa + 1-octadecanoyl-sn-glycerol 3-phosphate + H+ ⇌ 1,2-dioctadecanoyl-sn-glycerol 3-phosphate + CoA  (cytosol)

40. cardiolipin hydrolase (periplasm, n-C18:0) (rxn08224_c)
   cardiolipin tetraoctadecanoyl + H2O ⇌ Phosphatidylglycerol dioctadecanoyl + 1,2-dioctadecanoyl-sn-glycerol 3-phosphate  (cytosol)

41. Lipid composition (lipid_rxn)
   0.005 Phosphatidylglycerophosphate ditetradecanoyl + 0.005 Phosphatidylglycerophosphate dihexadecanoyl + 0.005 Phosphatidylglycerol dioctadecanoyl + 0.005 Diglucosyl-1,2 dipalmitoylglycerol + 0.005 Diglucosyl-1,2 dimyristoylglycerol + 0.005 Monoglucosyl-1,2 dipalmitoylglycerol + 0.005 Monoglucosyl-1,2 dimyristoylglycerol → Lipid  (cytosol)

42. cardiolipin synthase (periplasmic, n-C18:0) (rxn08231_c)
   2 Phosphatidylglycerol dioctadecanoyl ⇌ Glycerol + cardiolipin tetraoctadecanoyl  (cytosol)

43. Pyridoxal 5'-Phosphate Synthase (Glutamine Hydrolyzing) (rxn23024_c), EC 4.3.3.6
   NH3 + ribose-5-phosphate + Glyceraldehyde3-phosphate → Pyridoxal phosphate + 4 H2O + Phosphate + H+  (cytosol)

44. L-Aspartate:ammonia ligase (ADP-forming) (rxn00339_c), EC 6.3.1.4
   ATP + NH3 + L-Aspartate → L-Asparagine + ADP + Phosphate + H+  (cytosol)

45. Peptidoglycan synthesis (peptidoglycan_rxn)
   Undecaprenyl-diphospho-N-acetylmuramoyl-(N-acetylglucosamine)-L-alanyl-gamma-D-glutamyl-L-lysyl-D-alanyl-D-alanine + Undecaprenyl-diphospho-N-acetylmuramoyl--N-acetylglucosamine-L-ala-D-glu-meso-2-6-diaminopimeloyl-D-ala-D-ala + 4 ATP + H2O → generic peptidoglycan (mass) + Bactoprenyl diphosphate + 0.5 D-Alanine + 4 ADP + 4 Phosphate  (cytosol)

46. UDP-N-acetylmuramoyl-L-alanyl-D-gamma-glutamyl-meso-2,6-diaminopimelate-D-alanine L,D-carboxypeptidase (rxn09359_c)
   UDP-N-acetylmuramoyl-L-alanyl-D-gamma-glutamyl-meso-2,6-diaminopimelate-D-alanine + H2O ⇌ D-Alanine + UDP-N-acetylmuramoyl-L-alanyl-D-gamma-glutamyl-meso-2-6-diaminopimelate  (cytosol)

47. undecaprenyl-diphosphate synthase (rxn30323_c)
   (E,E,E,E,E,E,E,Z,Z) Decaprenyl diphosphate + Isopentenyldiphosphate ⇌ PPi + H+ + Bactoprenyl diphosphate  (cytosol)

48. Gram positive cell wall biosynthesis (GmPos_cellwall)
   0.05 Teichoic acid + 1.5 generic peptidoglycan (mass) → Cell Wall polymer  (cytosol)

49. Phosphatidylglycerol synthase (n-C16:0) (rxn09111_c), EC 2.7.8.5
   CDP-1,2-dihexadecanoylglycerol + Glycerol-3-phosphate ⇌ Phosphatidylglycerophosphate dihexadecanoyl + CMP  (cytosol)

50. glycerol-3-phosphate acyltransferase (C14:0) (rxn08547_c), EC 2.3.1.15
   Glycerol-3-phosphate + Myristoyl-ACP ⇌ 1-tetradecanoyl-sn-glycerol 3-phosphate + ACP  (cytosol)

51. 1-tetradecanoyl-sn-glycerol 3-phosphate O-acyltransferase (n-C14:0) (rxn08084_c), EC 2.3.1.51
   1-tetradecanoyl-sn-glycerol 3-phosphate + H+ + Myristoyl-ACP ⇌ 1,2-ditetradecanoyl-sn-glycerol 3-phosphate + ACP  (cytosol)

52. diacylglycerol kinase (n-C14:0) (rxn08295_c), EC 2.7.1.107
   1,2-Diacyl-sn-glycerol ditetradecanoyl + ATP ⇌ 1,2-ditetradecanoyl-sn-glycerol 3-phosphate + ADP  (cytosol)

53. CDP-Diacylglycerol pyrophostatase (n-C14:0) (rxn08200_c), EC 3.6.1.26
   CDP-1,2-ditetradecanoylglycerol + H2O ⇌ CMP + H+ + 1,2-ditetradecanoyl-sn-glycerol 3-phosphate  (cytosol)

54. NAD kinase (dTTP) (rxn10060_c), EC 2.7.1.23
   NAD + TTP ⇌ NADP + H+ + dTDP  (cytosol)

55. Nicotinate Nucleotide Pyrophosphate Phosphoribosyltransferase Carboxylating (rxn31437_c)
   3 Quinolinate + H+ + 5 PRPP → 6 PPi + 13 CO + 3 Nicotinate ribonucleotide  (cytosol)

56. RXN-12641 (rxn23068_c), EC 1.1.1.-
   DIHYDRO-SPHINGOSINE + NAD ⇌ NADH + H+ + 3-Dehydrosphinganine  (cytosol)

57. Protoporphyrinogen oxidase (rxn28460_c), EC 1.3.3.4
   3 O2 + 6 H+ + ProtoporphyrinogenIX ⇌ 6 H2O + Protoporphyrin  (cytosol)

58. protoporphyrinogen oxidase anaerobic (rxn13893_c)
   ProtoporphyrinogenIX ⇌ 6 H+ + Protoporphyrin  (cytosol)

59. UDP-N-acetylmuramate:L-alanyl-gamma-D-glutamyl-meso-diaminopimelate-D-alanine ligase (rxn09360_c)
   L-alanine-D-glutamate-meso-2,6-diaminoheptanedioate-D-alanine + ATP + UDP-MurNAc ⇌ UDP-N-acetylmuramoyl-L-alanyl-D-gamma-glutamyl-meso-2,6-diaminopimelate-D-alanine + ADP + Phosphate + H+  (cytosol)

60. (E)-Octaprenyl-Diphosphate:Isopentenyl-Diphosphate Octaprenyltranstransferase (rxn05028_c), EC 2.5.1.-, 2.5.1.84, 2.5.1.85
   Isopentenyldiphosphate + Farnesylfarnesylgeraniol → Solanesyl diphosphate + PPi + H+  (cytosol)

61. OPPSYN-RXN (rxn38904_c), EC 2.5.1.-
   Isopentenyldiphosphate + Solanesyl diphosphate → PPi + H+ + (2E,6E,10E,14E,18E,22E,26E,30E,34E)-3,7,11,15,19,23,27,31,35,39-decamethyltetraconta-2,6,10,14,18,22,26,30,34,38-decaen-1-yl diphosphate  (cytosol)

62. undecaprenyl-diphosphate synthase (rxn30322_c)
   (2E,6E,10E,14E,18E,22E,26E,30E,34E)-3,7,11,15,19,23,27,31,35,39-decamethyltetraconta-2,6,10,14,18,22,26,30,34,38-decaen-1-yl diphosphate + Isopentenyldiphosphate → PPi + H+ + Bactoprenyl diphosphate  (cytosol)

63. Hydrogen selenide:NADP+ oxidoreductase (rxn06418_c), EC 1.8.1.2
   3 H2O + 3 NADPH + Selenide ⇌ 3 NADP + 10 H+ + Selenite  (cytosol)

64. Hydrogen-sulfide:ferredoxin oxidoreductase (rxn11987_c), EC 1.8.7.1
   3 H2O + Selenide + 6 Oxidizedferredoxin ⇌ 7 H+ + Selenite + 6 Reducedferredoxin  (cytosol)

65. Sodium Pump (rxn18910_c), EC 3.6.3.9, 7.2.2.l
   3 Na+ [extracellular] + H2O [extracellular] + ATP [cytosol] + 2 K+ [extracellular] ⇌ ADP [cytosol] + Phosphate [cytosol] + H+ [cytosol] + 2 K+ [cytosol] + 3 Na+ [cytosol]

66. palmitoyl-UDP-glucosyltransferase (monoglucosyl) (rxn10280_c)
   1,2-Diacyl-sn-glycerol dihexadecanoyl + UDP-glucose ⇌ UDP + Monoglucosyl-1,2 dipalmitoylglycerol  (cytosol)

67. palmitoyl-UDP-glucosyltransferase (diglucosyl) (rxn10271_c)
   Monoglucosyl-1,2 dipalmitoylglycerol + UDP-glucose ⇌ Diglucosyl-1,2 dipalmitoylglycerol + UDP  (cytosol)

68. aminopeptidase (pro-gly) (rxn08133_c), EC 3.4.11.2
   L-Prolinylglycine + H2O → Glycine + 2 H+ + L-Proline  (cytosol)

69. Teichoic acid biosynthesis (teichoicacid_rxn)
   N-Acetyl-beta-D-mannosaminyl-1,4-N-acetyl-D- glucosaminyldiphosphoundecaprenol + CDPglycerol → CMP + Teichoic acid  (cytosol)

70. diacylglycerol kinase (n-C16:0) (rxn34879_c), EC 2.7.1.107
   ATP + 1,2-Diacyl-sn-glycerol dihexadecanoyl ⇌ 1,2-dihexadecanoyl-sn-glycerol 3-phosphate + ADP  (cytosol)

71. CDP-Diacylglycerol pyrophostatase (n-C16:0) (rxn08202_c), EC 3.6.1.26
   CDP-1,2-dihexadecanoylglycerol + H2O ⇌ CMP + H+ + 1,2-dihexadecanoyl-sn-glycerol 3-phosphate  (cytosol)

72. palmitoyl-1-acylglycerol-3-phosphate O-acyltransferase (rxn10211_c), EC 2.3.1.51
   1-hexadecanoyl-sn-glycerol 3-phosphate + Palmitoyl-CoA ⇌ CoA + 1,2-dihexadecanoyl-sn-glycerol 3-phosphate  (cytosol)

73. acyl carrier protein synthase, mitochondrial (rxn09532_c)
   H2O + CoA → Adenosine 3-5-bisphosphate + 2 H+ + Phosphopantetheine  (cytosol)

74. 3'(2'),5'-BISPHOSPHATE-NUCLEOTIDASE-RXN (rxn32810_c), EC 3.1.3.7
   Adenosine 3-5-bisphosphate + H2O → Phosphate + AMP  (cytosol)
   Genes: kst:KSMBR1_2007 or gvg:HMPREF0421_20492 or dal:Dalk_2742

75. myristoyl-UDP-glucosyltransferase (monoglucosyl) (rxn10281_c)
   UDP-glucose + 1,2-Diacyl-sn-glycerol ditetradecanoyl ⇌ UDP + Monoglucosyl-1,2 dimyristoylglycerol  (cytosol)

76. myristoyl-UDP-glucosyltransferase (diglucosyl) (rxn10272_c)
   Monoglucosyl-1,2 dimyristoylglycerol + UDP-glucose ⇌ Diglucosyl-1,2 dimyristoylglycerol + UDP  (cytosol)

77. RNA transcription (rna_rxn)
   0.5 CTP + 0.5 UTP + 2 ATP + 0.5 GTP + H2O → RNA transcription + 2 ADP + 2 Phosphate + PPi  (cytosol)

78. UTP:Sedoheptulose 7-phosphate 1-phosphotransferase (rxn01347_c), EC 2.7.1.11
   UTP + Sedoheptulose7-phosphate ⇌ UDP + H+ + Sedoheptulose 1,7-bisphosphate  (cytosol)

79. CTP:Sedoheptulose 7-phosphate 1-phosphotransferase (rxn01346_c), EC 2.7.1.11
   CTP + Sedoheptulose7-phosphate ⇌ H+ + CDP + Sedoheptulose 1,7-bisphosphate  (cytosol)

80. DNA replication (dna_rxn)
   dATP + 0.5 dCTP + TTP + 0.5 dGTP + 4 ATP + H2O → DNA replication + 4 ADP + 4 Phosphate + PPi  (cytosol)

81. Glycerol-3-Phosphate: Acyl-Coa Acyltransferase (16:0) (rxn10202_c), EC 2.3.1.15
   H+ + Glycerol-3-phosphate + Palmitoyl-CoA ⇌ CoA + 1-hexadecanoyl-sn-glycerol 3-phosphate  (cytosol)

82. Phosphatidylglycerol synthase (n-C14:0) (rxn09109_c), EC 2.7.8.5
   CDP-1,2-ditetradecanoylglycerol + Glycerol-3-phosphate ⇌ CMP + Phosphatidylglycerophosphate ditetradecanoyl  (cytosol)

83. Decaprenyl diphosphate synthase (rxn39069_c)
   7 Isopentenyldiphosphate + Farnesyldiphosphate ⇌ 7 PPi + 7 H+ + (E,E,E,E,E,E,E,Z,Z) Decaprenyl diphosphate  (cytosol)

84. 5',5'''-P-1,P-4-tetraphosphate phosphorylase (rxn12854_c)
   ADP + GTP + H+ ⇌ H2O + Phosphate + AppppA  (cytosol)

85. rxn11511 (rxn11511_c), EC 3.5.-.-
   H2O + Fructoselysine 6-phosphate ⇌ L-Lysine + D-glucose-6-phosphate  (cytosol)

86. SPHINGANINE-KINASE-RXN (rxn38711_c), EC 2.7.1.91
   ATP + DIHYDRO-SPHINGOSINE ⇌ ADP + H+ + Sphinganine 1-phosphate  (cytosol)

87. rxn41785_c, EC 1.17.1.11
   NAD + 2 Formate + 2 Oxidized-ferredoxins ⇌ NADH + 2 CO2 + H+ + 2 Reduced-ferredoxins  (cytosol)

88. rxn41598_c, EC 1.18.6.2
   40 H2O + 40 ATP + N2 + 12 Reduced-ferredoxins ⇌ 40 ADP + 40 Phosphate + 2 NH3 + 26 H+ + 3 H2 + 12 Oxidized-ferredoxins  (cytosol)